One subsystem of Path2Models BMID000000140406, a genome-scale metabolic model of Micavibrio aeruginosavorus (strain ARL-13): 6 reactions and 10 genes.
The model assigns no subsystems; reactions are grouped by the KEGG pathway of their KEGG reaction, so a group may be only a fragment of its pathway. Arrows are two-way because the pipeline did not curate directions.

- CoA + acetoacetyl-CoA(4-) <-> 2 acetyl-CoA(4-) in the intracellular. Acetyl-CoA:acetyl-CoA C-acetyltransferase (EC 2.3.1.16, 2.3.1.9), encoded by MICA_858 or MICA_962.
- H(+) + NADH(2-) + acetyl-CoA(4-) <-> CoA + acetaldehyde + NAD(+) in the intracellular. acetaldehyde:NAD+ oxidoreductase (CoA-acetylating) (EC 1.2.1.10), encoded by MetaCyc_GJBW_1668_MONOMER.
- H(+) + acetoacetyl-CoA(4-) + NADPH <-> (S)-3-hydroxybutanoyl-CoA(4-) + NADP(+) in the intracellular. (S)-3-Hydroxybutanoyl-CoA:NADP+ oxidoreductase (EC 1.1.1.157, 1.1.1.35), encoded by MICA_2383.
- H2O + crotonoyl-CoA(4-) <-> (S)-3-hydroxybutanoyl-CoA(4-) in the intracellular. (S)-3-Hydroxybutanoyl-CoA hydro-lyase (EC 4.2.1.-, 4.2.1.116, 4.2.1.17, 4.2.1.55), encoded by MICA_978 or MetaCyc_GJBW_886_MONOMER or MetaCyc_GJBW_978_MONOMER or MetaCyc_GJBW_2380_MONOMER.
- H(+) + trans-glutaconyl-CoA <-> CO(2) + crotonoyl-CoA(4-) in the intracellular. Glutaconyl-1-CoA carboxy-lyase (EC 1.3.8.6, 4.1.1.70), encoded by MetaCyc_GJBW_984_MONOMER.
- (3E)-2-oxohex-3-enedioate <-> (3E)-2-oxohex-3-enedioate in the intracellular. R03966 (EC 5.3.2.-, 5.3.2.6), encoded by MICA_1922.

Genes: MICA_978, MetaCyc_GJBW_886_MONOMER, MetaCyc_GJBW_978_MONOMER, MetaCyc_GJBW_2380_MONOMER, MICA_858, MICA_962, MICA_1922, MICA_2383, MetaCyc_GJBW_984_MONOMER, MetaCyc_GJBW_1668_MONOMER

Subsystem: Benzoate degradation